Thiamine metabolism in Shigella flexneri 2a str. 2457T
Subsystem of Shigella flexneri 2a str. 2457T_GCF_000007405.1.seed (wupeng1998/PEAR), a genome-scale metabolic model of Shigella flexneri 2a str. 2457T. It holds 9 reactions and 7 genes.
The model file names no subsystems; reactions are grouped by the subsystem or pathway that their identifiers have in BiGG, VMH, KEGG or MetaCyc, so a group may be only a fragment of its pathway.

1. ATP:4-amino-5-hydroxymethyl-2-methylpyrimidine 5-phosphotransferase, EC 2.7.1.49
   ATP + Toxopyrimidine → ADP + H+ + 4-Amino-5-phosphomethyl-2-methylpyrimidine  (cytosol)
   Genes: WP_000822271.1

2. ATP:4-amino-2-methyl-5-phosphomethylpyrimidine phosphotransferase, EC 2.7.4.7
   ATP + H+ + 4-Amino-5-phosphomethyl-2-methylpyrimidine → ADP + 4-Amino-2-methyl-5-diphosphomethylpyrimidine  (cytosol)
   Genes: WP_000822271.1

3. 2-methyl-4-amino-5-hydroxymethylpyrimidine-diphosphate:4-methyl-5-(2-phosphoethyl)-thiazole 2-methyl-4-aminopyridine-5-methenyltransferase, EC 2.5.1.3
   4-Methyl-5--2-phosphoethyl-thiazole + 4-Amino-2-methyl-5-diphosphomethylpyrimidine → PPi + Thiamine phosphate  (cytosol)
   Genes: WP_000284600.1

4. ATP:thiamin-phosphate phosphotransferase, EC 2.7.4.16
   ATP + H+ + Thiamine phosphate → ADP + TPP  (cytosol)
   Genes: WP_000742108.1

5. thiamine-phosphate diphosphorylase, EC 2.5.1.3
   2 H+ + 4-Amino-2-methyl-5-diphosphomethylpyrimidine + 2-(2-Carboxy-4-methylthiazol-5-yl)ethyl phosphate → CO2 + PPi + Thiamine phosphate  (cytosol)
   Genes: WP_000284600.1

6. thiC (gene name), EC 4.1.99.17
   S-Adenosyl-L-methionine + AIR ⇌ Formate + L-Methionine + H+ + CO + 4-Amino-5-phosphomethyl-2-methylpyrimidine + 5'-Deoxyadenosine  (cytosol)
   Genes: WP_001276920.1

7. 1-Deoxy-D-xylulose-5-phosphate pyruvate-lyase (carboxylating), EC 2.2.1.7
   Pyruvate + H+ + Glyceraldehyde3-phosphate → CO2 + 1-deoxy-D-xylulose5-phosphate  (cytosol)
   Genes: WP_000006825.1

8. ATP:4-methyl-5-(2-hydroxyethyl)-thiazole 2-phosphotransferase, EC 2.7.1.50
   ATP + 4-Methyl-5--2-hydroxyethyl-thiazole → ADP + H+ + 4-Methyl-5--2-phosphoethyl-thiazole  (cytosol)
   Genes: WP_001195611.1

9. ATP:thiamine phosphotransferase, EC 2.7.1.89
   ATP + Thiamin → ADP + H+ + Thiamine phosphate  (cytosol)
   Genes: WP_001116580.1